AGORA2 Enterobacter aerogenes FGI35, a genome-scale metabolic model of Enterobacter aerogenes FGI35: subsystems with one or two reactions

Biosynthesis of 12-, 14- and 16-membered macrolides
- 10-Deoxymethymycin + H+ + NADPH + O2 -> H2O + Methymycin + NADP+ in the cytosol. 10-deoxymethymycin,reduced ferredoxin:oxygen oxidoreductase (methymycin-forming), encoded by WP_020079676.1.
- 10-Deoxymethymycin + H+ + NADPH + O2 -> H2O + NADP+ + Neomethymycin in the cytosol. 10-deoxymethymycin,reduced ferredoxin:oxygen oxidoreductase (neomethymycin-forming), encoded by WP_020079676.1.

Polycyclic aromatic hydrocarbon degradation
- 1-Hydroxy-2-naphthoate + 2 H+ + NADH + O2 -> 1,2-Naphthalenediol + CO2 + H2O + NAD+ in the cytosol. Salicylate hydroxylase (EC 1.14.13.1), encoded by ENTAE_RS0112880.
- H+ + NADH + O2 + Salicylic acid, o-Hydroxybenzoic acid -> Catechol + CO2 + H2O + NAD+ in the cytosol. salicylate,NADH:oxygen oxidoreductase (1-hydroxylating, decarboxylating) (EC 1.14.13.1), encoded by ENTAE_RS0112880.

Xylene degradation
- 2-Methylbenzaldehyde + H2O + NADP+ <-> 2-Methylbenzoic acid + 2 H+ + NADPH in the cytosol. 2-Methylbenzaldehyde: NADP+ Oxidoreductase, encoded by epd [WP_015369761.1].

Carbon fixation pathways in prokaryotes
- 3-hydroxypropanoyl-CoA(4-) <-> H2O + acryloyl-CoA(4-) in the cytosol. 3-Hydroxypropionyl-CoA hydro-lyase, encoded by (ENTAE_RS0100445 or ENTAE_RS0107900) or (edd [WP_015366000.1] or ENTAE_RS0109970).

alpha-Linolenic acid metabolism
- 8-[(1R,2R)-3-Oxo-2-{(Z)-pent-2-enyl}cyclopentyl]octanoate + NADP+ <-> 9(S),13(S)-12-Oxo-PDA + H+ + NADPH in the cytosol. 8-[(1R,2R)-3-oxo-2-{(Z)-pent-2-enyl}cyclopentyl]octanoate:NADP+ 4-oxidoreductase, encoded by WP_020078421.1.

Tropane, piperidine and pyridine alkaloid biosynthesis
- L-allysine -> H2O + H+ + 1-piperideine-6-carboxylate in the cytosol. 2-Aminoadipate 6-semialdehyde (EC 1.2.1.31, 1.4.1.18), encoded by ENTAE_RS0105045.

Glycine, serine and threonine metabolism
- 2-Aminobut-2-enoate + H2O <-> 2-Oxobutanoate + Ammonium in the cytosol. 2-Aminobut-2-enoate aminohydrolase (spontaneous), encoded by ENTAE_RS0109710.

Phosphonate and phosphinate metabolism
- (2-Aminoethyl)phosphonate + Pyruvate -> L-alanine + Phosphonoacetaldehyde in the cytosol. 2 aminoethylphosphonate pyruvate transaminase (EC 2.6.1.37), encoded by ENTAE_RS0101290.

Ether lipid metabolism
- Acyl coenzyme A + 1-Alkenylglycerophosphocholine <-> Choline plasmalogen + CoA + H+ in the cytosol. Acyl-CoA:1-O-alk-1-enyl-glycero-3-phosphocholine 2-O-acyltransferase, encoded by kbl [WP_015703795.1].

Atrazine degradation
- Biuret + H2O <-> Allophanate + Ammonium in the cytosol. biuret amidohydrolase, encoded by ENTAE_RS0103265 or def [WP_015703636.1].
- Biuret + H2O + H+ <-> CO2 + Ammonium + Urea in the cytosol. Biuret amidohydrolase, encoded by ENTAE_RS0103265 or def [WP_015703636.1].

C5-branched dibasic acid metabolism
- (3S)-Citryl-CoA <-> Acetyl-CoA + H+ + Oxaloacetate in the cytosol. (3S)-citryl-CoA oxaloacetate-lyase (acetyl-CoA-forming), encoded by ENTAE_RS0116155 or WP_015367188.1.

Biosynthesis of siderophore group nonribosomal peptides
- H2O + Isochorismate -> 2,3-Dihydro-2,3-dihydroxybenzoate + Pyruvate in the cytosol. isochorismatase (EC 3.3.2.1), encoded by ENTAE_RS0118900 or (ENTAE_RS0111235 or WP_015704538.1 or entB [WP_015367768.1] or ENTAE_RS0120250).
- 2,3-Dihydro-2,3-dihydroxybenzoate + NAD+ <-> 2,3-Dihydroxybenzoate + H+ + NADH in the cytosol. 2,3-dihydro-2,3-dihydroxybenzoate dehydrogenase (EC 1.3.1.28), encoded by ENTAE_RS0118895.

Nicotine degradation
- 2,3-Dimethylmalate <-> 2,3-Dimethylmaleate + H2O in the cytosol. 2,3-Dimethylmalate hydro-lyase, encoded by I6L72_RS20480 [WP_015703488.1].
- 2,3-Dimethylmalate <-> Propionate + Pyruvate in the cytosol. 2,3-Dimethylmalate pyruvate-lyase, encoded by menB [WP_015365600.1].

Diterpenoid biosynthesis
- 2-Oxoglutarate + Gibberellin A9 + O2 <-> CO2 + Gibberellin A4 + Succinate in the cytosol. (Gibberellin-9),2-oxoglutarate:oxygen oxidoreductase (3beta-hydroxylating), encoded by tauD [WP_015704533.1].
- 2-Oxoglutarate + Gibberellin 20 + O2 -> CO2 + Gibberellin 1 + Succinate in the cytosol. (Gibberellin-20),2-oxoglutarate:oxygen oxidoreductase (3beta-hydroxylating), encoded by tauD [WP_015704533.1].

Heparan sulfate degradation
- H2O + Lactulose -> D-Fructose + D-Galactose in the cytosol. B-galactosidase (Lactulose), encoded by 685445.4.2744_12.peg.

tRNA Charging
- L-Glutamyl-tRNA(Glu) + H+ + NADPH -> L-Glutamate 1-semialdehyde + NADP+ + tRNA (Glu) in the cytosol. glutamyl-tRNA reductase (EC 1.2.1.70), encoded by hemA [WP_015367110.1] or ENTAE_RS0115840.
- ATP + L-glutamate + tRNA (Glu) -> AMP + L-Glutamyl-tRNA(Glu) + Diphosphate in the cytosol. Glutamyl-tRNA synthetase (EC 6.1.1.17), encoded by ENTAE_RS0107760.

Glycosphingolipid metabolism
- gibberellin A1(1-) + H2O -> GA2 + D-Galactose in the cytosol. Beta-Galactosidase (EC 3.2.1.23), encoded by ENTAE_RS0113990 or WP_026612393.1.

Arachidonic acid metabolism
- 5(S)-HPETE(1-) + 2 Reduced glutathione -> 5(S)-HETE + Oxidized glutathione + H2O in the cytosol. Glutathione Peroxidase (EC 1.11.1.9), encoded by ENTAE_RS0115435 or WP_015367033.1.

Histone phosphorylation
- Protein serine <-> [Protein]-D-serine in the cytosol. [Protein]-L-serine epimerase, encoded by murI [WP_015703959.1] or ENTAE_RS0100410.
- ATP + Protein histidine -> ADP + H+ + Protein N-pros-phosphohistidine in the cytosol. ATP:protein-L-histidine N(pi)-phosphotransferase, encoded by ackA [WP_015365576.1] or ENTAE_RS0110350 or ENTAE_RS0108085.

Limonene and pinene degradation
- cis-2-Methyl-5-isopropylhexa-2,5-dienal + H2O + NAD+ <-> cis-2-Methyl-5-isopropylhexa-2,5-dienoic acid + 2 H+ + NADH in the cytosol. cis-2-Methyl-5-isopropylhexa-2,5-dienal dehydrogenase, encoded by ENTAE_RS0102650 or WP_020077776.1 or I6L72_RS16820 [WP_015365551.1].
- H2O + NAD+ + trans-2-Methyl-5-isopropylhexa-2,5-dienal <-> 2 H+ + NADH + trans-2-Methyl-5-isopropylhexa-2,5-dienoic acid in the cytosol. trans-2-Methyl-5-isopropylhexa-2,5-dienal dehydrogenase, encoded by WP_020077776.1 or ENTAE_RS0102650 or I6L72_RS16820 [WP_015365551.1].

D-Arginine and D-ornithine metabolism
- Ornithine <-> D-ornithinium(1+) in the cytosol. Ornithine racemase, encoded by ENTAE_RS0107900 or ENTAE_RS0100445.

Cyanoamino acid metabolism
- (Z)-Phenylacetaldehyde oxime <-> Benzyl cyanide + H2O in the cytosol. (Z)-phenylacetaldehyde-oxime hydro-lyase, encoded by ENTAE_RS0123925 or WP_020079873.1 or dadX [WP_015705840.1] or ENTAE_RS0110295.

Aminophosphonate metabolism
- H2O + Phosphonoacetaldehyde -> Acetaldehyde + phosphate in the cytosol. phosphonoacetaldehyde hydrolase (EC 3.11.1.1), encoded by WP_020077638.1 or ENTAE_RS0101285.

CoA catabolism
- H2O + pantetheine -> cysteaminium + (R)-Pantothenate in the cytosol. (R)-Pantetheine Amidohydrolase (EC 3.5.1.92), encoded by ENTAE_RS0111710 or WP_020078558.1 or WP_015366358.1 or ENTAE_RS0110830.
- N-[(R)-pantothenoyl]-L-cysteinate + ATP <-> N-((R)-4-Phosphopantothenoyl)-L-cysteine + ADP + H+ in the cytosol. ATP:Pantothenate 4-Phosphotransferase (EC 2.7.1.33), encoded by ENTAE_RS0124345.

Oxidative phosphorylation
- H2O + Diphosphate -> H+ + 2 phosphate in the cytosol. Inorganic Diphosphatase (EC 3.6.1.1), encoded by ENTAE_RS0113415 or (ENTAE_RS0123095 or ppa [WP_015368588.1]) or nudF [WP_015369649.1].

Lipoate metabolism
- ATP + Lipoate <-> lipoyl-AMP(1-) + Diphosphate in the cytosol. RE1944 (EC 2.3.1.65), encoded by ENTAE_RS0109270 or ENTAE_RS0121985 or ENTAE_RS0121980.

Phosphatidylinositol phosphate metabolism
- H2O + 1-phosphatidyl-1D-myo-inositol 3-phosphate(3-) <-> 1-phosphatidyl-1D-myo-inositol(1-) + phosphate in the cytosol. RE3270C, encoded by hxpB [WP_015366193.1].

Isoquinoline alkaloid biosynthesis
- 1,2-Dehydroreticulinium + NADPH <-> NADP+ + (R)-Reticuline in the cytosol. (R)-reticuline:NADP+ oxidoreductase, encoded by I6L72_RS19425 [WP_015703350.1] or I6L72_RS06865 [WP_015704818.1].
- S-Adenosyl-L-methionine + Phospholipid olefinic fatty acid <-> S-Adenosyl-L-homocysteine + H+ + Phospholipid methylene fatty acid in the cytosol. S-Adenosyl-L-methionine:unsaturated-phospholipid methyltransferase, encoded by ENTAE_RS0100500 or ENTAE_RS0116805.

Carbon fixation in photosynthetic organisms
- H2O + Sedoheptulose 1,7-bisphosphate -> phosphate + Sedoheptulose 7-phosphate in the cytosol. Sedoheptulose 1,7-bisphosphate 1-phosphohydrolase, encoded by ENTAE_RS0109165.

Bile acid synthesis
- NAD+ + 5beta-cholestane-3alpha,7alpha,26-triol <-> H+ + NADH + 3alpha,7alpha-dihydroxy-5beta-cholestan-26-al in the cytosol. Alcohol Dehydrogenase Bile Acid Biosynthesis, encoded by ENTAE_RS0122780 or WP_020078637.1 or ENTAE_RS0101435 or WP_020078918.1 or WP_020079771.1 or ENTAE_RS0115660 or ENTAE_RS0101900 or I6L72_RS02250 [WP_015704260.1] or WP_020078896.1 or ENTAE_RS0102215 or ENTAE_RS0113865 or ENTAE_RS0112325 or WP_020077738.1.